1950683.0 (lanl/friendlyNets): Citrate cycle (TCA cycle)
Organism: Bacteroidales bacterium UBA6360
8 reactions and 9 genes.
The model file names no subsystems; reactions are grouped by the subsystem or pathway that their identifiers have in BiGG, VMH, KEGG or MetaCyc, so a group may be only a fragment of its pathway.

1. (S)-malate:NAD+ oxidoreductase (rxn00248_c0), EC 1.1.1.299, 1.1.1.37
   L-Malate + NAD <=> NADH + Oxaloacetate + H+  (cytosol)
   Genes: MDA3822586.1

2. acetyl-CoA:oxaloacetate C-acetyltransferase (thioester-hydrolysing) (rxn00256_c0), EC 2.3.3.1, 2.3.3.16, 2.3.3.3
   H2O + Acetyl-CoA + Oxaloacetate => CoA + H+ + Citrate  (cytosol)
   Genes: MDA3821017.1 or MDA3821109.1

3. citrate hydro-lyase (cis-aconitate-forming) (rxn00974_c0), EC 4.2.1.3, 4.2.1.4
   Citrate <=> H2O + cis-Aconitate  (cytosol)
   Genes: MDA3821240.1 or MDA3823252.1

4. isocitrate hydro-lyase (cis-aconitate-forming) (rxn01388_c0), EC 4.2.1.3
   Isocitrate <=> cis-Aconitate + H2O  (cytosol)
   Genes: MDA3821240.1 or MDA3823252.1

5. Succinate:CoA ligase (ADP-forming) (rxn00285_c0), EC 6.2.1.5
   ATP + CoA + Succinate => Succinyl-CoA + ADP + Phosphate  (cytosol)
   Genes: MDA3823080.1

6. 2-oxoglutarate:ferredoxin oxidoreductase (decarboxylating) (rxn14048_c0), EC 1.2.7.3
   CoA + 2-Oxoglutarate + 2 Oxidizedferredoxin => CO2 + H+ + Succinyl-CoA + 2 Reducedferredoxin  (cytosol)
   Genes: MDA3823817.1 or MDA3823816.1 or MDA3823816.1

7. 3-Carboxy-1-hydroxypropyl-ThPP:lipoamde (rxn02376_c0), EC 1.2.4.2
   3-Carboxy-1-hydroxypropyl-ThPP + Lipoamide <=> S-Succinyldihydrolipoamide + TPP  (cytosol)
   Genes: MDA3821465.1

8. 2-Oxoglutarate:Thiamin diphosphate 2-oxidoreductase(decarboxylating (rxn00441_c0), EC 1.2.4.2
   2-Oxoglutarate + TPP + H+ => CO2 + 3-Carboxy-1-hydroxypropyl-ThPP  (cytosol)
   Genes: MDA3821465.1

Genes: MDA3821465.1, MDA3822586.1, MDA3823080.1, MDA3821240.1, MDA3823252.1, MDA3821017.1, MDA3821109.1, MDA3823817.1, MDA3823816.1